Cardiolipin Biosynthesis CL(8:0/i-15:0/a-17:0/i-17:0) (SMP0506323)

Organism: Mus musculus
Category: Metabolite Pathway / Metabolic

Description
Cardiolipin (CL) is an important component of the inner mitochondrial membrane where it constitutes about 20% of the total lipid composition. It is essential for the optimal function of numerous enzymes that are involved in mitochondrial energy metabolism (Wikipedia). Cardiolipin biosynthesis occurs mainly in the mitochondria, but there also exists an alternative synthesis route for CDP-diacylglycerol that takes place in the endoplasmic reticulum. This second route may supplement this pathway. All membrane-localized enzymes are coloured dark green in the image. First, dihydroxyacetone phosphate (or glycerone phosphate) from glycolysis is used by the cytosolic enzyme glycerol-3-phosphate dehydrogenase [NAD(+)] to synthesize sn-glycerol 3-phosphate. Second, the mitochondrial outer membrane enzyme glycerol-3-phosphate acyltransferase esterifies an acyl-group to the sn-1 position of sn-glycerol 3-phosphate to form 1-acyl-sn-glycerol 3-phosphate (lysophosphatidic acid or LPA). Third, the enzyme 1-acyl-sn-glycerol-3-phosphate acyltransferase converts LPA into phosphatidic acid (PA or 1,2-diacyl-sn-glycerol 3-phosphate) by esterifying an acyl-group to the sn-2 position of the glycerol backbone. PA is then transferred to the inner mitochondrial membrane to continue cardiolipin synthesis. Fourth, magnesium-dependent phosphatidate cytidylyltransferase catalyzes the conversion of PA into CDP-diacylglycerol. Fifth, CDP-diacylglycerol--glycerol-3-phosphate 3-phosphatidyltransferase synthesizes phosphatidylglycerophosphate (PGP). Sixth, phosphatidylglycerophosphatase and protein-tyrosine phosphatase dephosphorylates PGP to form phosphatidylglycerol (PG). Last, cardiolipin synthase catalyzes the synthesis of cardiolipin by transferring a phosphatidyl group from a second CDP-diacylglycerol to PG. It requires a divalent metal cation cofactor.

Reactions among these elements
1. Dihydroxyacetone phosphate + NADH => Glycerol 3-phosphate + NAD; catalysed by Glycerol-3-phosphate dehydrogenase [NAD(+)], cytoplasmic (Gpd1)
2. Octanoyl-CoA + Glycerol 3-phosphate => Coenzyme A + LysoPA(8:0/0:0); catalysed by Glycerol-3-phosphate acyltransferase (Gpam)
3. LysoPA(8:0/0:0) + Isopentadecanoyl-CoA => Coenzyme A + PA(8:0/i-15:0); catalysed by 1-Acyl-sn-glycerol-3-phosphate acyltransferase epsilon

Proteins
Glycerol-3-phosphate dehydrogenase [NAD(+)], cytoplasmic (Gpd1, P13707); Glycerol-3-phosphate dehydrogenase [NAD(+)], cytoplasmic (Gpd1, Q5DTS5); 1-Acyl-sn-glycerol-3-phosphate acyltransferase epsilon (Agpat5, Q9D1E8); 1-acyl-sn-glycerol-3-phosphate acyltransferase epsilon (Agpat5, Q8CGN6); Phosphatidate cytidylyltransferase 2 (Cds2, Q99L43); Phosphatidate cytidylyltransferase 2 (Cds2, Q6NSU1); CDP-diacylglycerol--glycerol-3-phosphate 3-phosphatidyltransferase, mitochondrial (Pgs1, Q8BHF7); CDP-diacylglycerol--glycerol-3-phosphate 3-phosphatidyltransferase, mitochondrial (Pgs1, Q8R4R7); Phosphatidylglycerophosphatase and protein-tyrosine phosphatase 1 (Ptpmt1, Q66GT5); Phosphatidylglycerophosphatase and protein-tyrosine phosphatase 1 (Ptpmt1, Q9D622); Glycerol-3-phosphate acyltransferase; Cardiolipin synthase

Genes in the diagram
Gpam, Crls1

Metabolites
CDP-DG(a-17:0/i-17:0); Coenzyme A; Cytidine monophosphate; Cytidine triphosphate; Dihydroxyacetone phosphate; Glycerol 3-phosphate; Hydrogen Ion; Isopentadecanoyl-CoA; LysoPA(8:0/0:0); NAD; NADH; Octanoyl-CoA; PA(8:0/i-15:0); PG(16:0/16:0); Phosphate; Pyrophosphate; Water

References
PMID 3027100, PMID 3755721, PMID 3015943, PMID 1721057, PMID 16682971, PMID 16141072